Exchange and demand reactions in Escherichia coli str. K-12 substr. MG1655
Subsystem of m9-EX_fru_e10.0Context_Model (extrevaro/e-merlin), a genome-scale metabolic model of Escherichia coli str. K-12 substr. MG1655. It holds 24 reactions.

Boundary reactions, extracellular space, both ways: CO2; Co2+; H+; H2O; Potassium; Acetate; Copper; Magnesium; Manganese; Molybdate; Ammonium; Calcium; Cob(I)alamin; Nickel; O2; Chloride; Phosphate; Zinc; Sulfate; Fe2+; D-Fructose.
Boundary reactions, extracellular space, leaves the system: 3-(3-hydroxy-phenyl)propionate; 5-Methylthio-D-ribose; Methanol.